Cardiolipin Biosynthesis CL(i-15:0/i-15:0/18:2(9Z,11Z)/a-25:0) (PW599650)

Organism: Bos taurus
Category: Metabolic
Propagated by homology from PW450963

Description:
Cardiolipin (CL) is an important component of the inner mitochondrial membrane where it constitutes about 20% of the total lipid composition. It is essential for the optimal function of numerous enzymes that are involved in mitochondrial energy metabolism (Wikipedia). Cardiolipin biosynthesis occurs mainly in the mitochondria, but there also exists an alternative synthesis route for CDP-diacylglycerol that takes place in the endoplasmic reticulum. This second route may supplement this pathway. All membrane-localized enzymes are coloured dark green in the image. First, dihydroxyacetone phosphate (or glycerone phosphate) from glycolysis is used by the cytosolic enzyme glycerol-3-phosphate dehydrogenase [NAD(+)] to synthesize sn-glycerol 3-phosphate. Second, the mitochondrial outer membrane enzyme glycerol-3-phosphate acyltransferase esterifies an acyl-group to the sn-1 position of sn-glycerol 3-phosphate to form 1-acyl-sn-glycerol 3-phosphate (lysophosphatidic acid or LPA). Third, the enzyme 1-acyl-sn-glycerol-3-phosphate acyltransferase converts LPA into phosphatidic acid (PA or 1,2-diacyl-sn-glycerol 3-phosphate) by esterifying an acyl-group to the sn-2 position of the glycerol backbone. PA is then transferred to the inner mitochondrial membrane to continue cardiolipin synthesis. Fourth, magnesium-dependent phosphatidate cytidylyltransferase catalyzes the conversion of PA into CDP-diacylglycerol. Fifth, CDP-diacylglycerol--glycerol-3-phosphate 3-phosphatidyltransferase synthesizes phosphatidylglycerophosphate (PGP). Sixth, phosphatidylglycerophosphatase and protein-tyrosine phosphatase dephosphorylates PGP to form phosphatidylglycerol (PG). Last, cardiolipin synthase catalyzes the synthesis of cardiolipin by transferring a phosphatidyl group from a second CDP-diacylglycerol to PG. It requires a divalent metal cation cofactor.

Proteins:
Glycerol-3-phosphate dehydrogenase [NAD(+)], cytoplasmic (GPD1, Q5EA88); Glycerol-3-phosphate dehydrogenase [NAD(+)], cytoplasmic (GPD1, Q2HJE6); Phosphatidate cytidylyltransferase 2 (CDS2, A0JNC1); CDP-diacylglycerol--glycerol-3-phosphate 3-phosphatidyltransferase, mitochondrial (PGS1, Q2KJ28); Glycerol-3-phosphate acyltransferase; 1-Acyl-sn-glycerol-3-phosphate acyltransferase epsilon; Phosphatidylglycerophosphatase and protein-tyrosine phosphatase 1; Cardiolipin synthase

Genes in the diagram:
GPAM, AGPAT4, PTPMT1, CRLS1

Metabolites:
CDP-DG(18:2(9Z,11Z)/a-25:0); CDP-DG(i-15:0/i-15:0); Coenzyme A; Cytidine monophosphate; Cytidine triphosphate; Dihydroxyacetone phosphate; Glycerol 3-phosphate; Hydrogen Ion; Isopentadecanoyl-CoA; LysoPA(i-15:0/0:0); NAD; NADH; PA(i-15:0/i-15:0); PG(16:0/16:0); Phosphate; Pyrophosphate; Water

Reactions among these elements:
1. Dihydroxyacetone phosphate + NADH => Glycerol 3-phosphate + NAD; catalysed by Glycerol-3-phosphate dehydrogenase [NAD(+)], cytoplasmic (GPD1)
2. Isopentadecanoyl-CoA + Glycerol 3-phosphate => Coenzyme A + LysoPA(i-15:0/0:0); catalysed by Glycerol-3-phosphate acyltransferase